Naphthalene degradation in Lentilactobacillus parabuchneri
Subsystem of Lactobacillus parabuchneri strain FAM23282 (Tjmoutinho/Lactobacillus), a genome-scale metabolic model of Lentilactobacillus parabuchneri. It holds 7 reactions and 6 genes.
The model file names no subsystems; reactions are grouped by the subsystem or pathway that their identifiers have in BiGG, VMH, KEGG or MetaCyc, so a group may be only a fragment of its pathway.

reaction | equation | compartment | EC | gene rule | PMID
rxn04723 | H2O + NAD + 3-Methylsalicylaldehyde <=> NADH + 2 H+ + 3-Methylsalicylate | cytosol | 1.2.1.- | 152331_._25_._peg_._1199 | -
(2-naphthyl)methanol:NAD+ oxidoreductase | NAD + (2-Naphthyl)methanol <=> NADH + H+ + 2-Naphthaldehyde | cytosol | 1.1.1.1 | 152331_._25_._peg_._1024 or 152331_._25_._peg_._1457 or 152331_._25_._peg_._1846 or 152331_._25_._peg_._1978 or 152331_._25_._peg_._2356 | -
rxn04737 | H2O + NAD + 2-Naphthaldehyde <=> NADH + 2 H+ + 2-Naphthoic acid | cytosol | 1.2.1.- | 152331_._25_._peg_._1199 | -
salicylaldehyde:NAD+ oxidoreductase | H2O + NAD + Salicylaldehyde <=> NADH + 2 H+ + SALC | cytosol | 1.2.1.-, 1.2.1.65 | 152331_._25_._peg_._1199 | -
1-hydroxymethylnaphthalene:NAD+ oxidoreductase | NAD + 1-Naphthalenemethanol <=> NADH + H+ + 1-Naphthaldehyde | cytosol | 1.1.1.1 | 152331_._25_._peg_._1024 or 152331_._25_._peg_._1457 or 152331_._25_._peg_._1846 or 152331_._25_._peg_._1978 or 152331_._25_._peg_._2356 | -
rxn04727 | H2O + NAD + 1-Naphthaldehyde <=> NADH + 2 H+ + 1-Naphthoic acid | cytosol | 1.2.1.- | 152331_._25_._peg_._1199 | -
rxn04744 | H2O + NAD + 4-Hydroxymethylsalicylaldehyde <=> NADH + 2 H+ + 4-Hydroxymethylsalicylate | cytosol | 1.2.1.- | 152331_._25_._peg_._1199 | -